Vitamin B6 metabolism in an organism or community that the file does not name
Subsystem of 1121308.8.PATRIC.KEGGprot.bhi (csbl/cdifficile_diet_interactions), a genome-scale metabolic model of an organism or community that the file does not name. It holds 10 reactions and 5 genes.
The model file names no subsystems; reactions are grouped by the subsystem or pathway that their identifiers have in BiGG, VMH, KEGG or MetaCyc, so a group may be only a fragment of its pathway.
The model names genes by KEGG entries, such as cdc:CD196_1982. These are probably homologs, not this organism's own genes.

- 4-(Phosphonooxy)-threonine + H2O => 4-Hydroxy-L-threonine + Phosphate in the cytosol. O-Phospho-4-hydroxy-L-threonine phospho-lyase (adding water) (EC 4.2.3.1), encoded by cdc:CD196_1982 or bcg:BCG9842_B3356.
- NAD + 4-(Phosphonooxy)-threonine <=> 2-Amino-3-oxo-4-phosphonooxybutyrate + NADH + H+ in the cytosol. NAD-dependent threonine 4-phosphate dehydrogenase (EC 1.1.1.262), encoded by rhj:HZY79_12550.
- H+ + 2-Amino-3-oxo-4-phosphonooxybutyrate => 3-Amino-2-oxopropyl phosphate + CO2 in the cytosol. rxn05116, encoded by rhj:HZY79_12550.
- Pyridoxol + O2 => Pyridoxal + H2O2 in the cytosol. Pyridoxine:oxygen oxidoreductase (deaminating) (EC 1.1.3.12, 1.4.3.5), encoded by metz:METMT2_0748.
- ATP + Pyridoxal <=> ADP + Pyridoxal phosphate + H+ in the cytosol. Rxnbwi-11.D (EC 2.7.1.35), encoded by cdf:CD630_13530.
- PM + H2O + O2 => NH3 + H2O2 + Pyridoxal in the cytosol. Pyridoxamine:oxygen oxidoreductase (deaminating) (EC 1.4.3.5), encoded by metz:METMT2_0748.
- ATP + Pyridoxol <=> ADP + H+ + Pyridoxine phosphate in the cytosol. 2.7.1.35 (Plastidal) (EC 2.7.1.-), encoded by cdf:CD630_13530.
- Pyridoxine phosphate + O2 => Pyridoxal phosphate + H2O2 in the cytosol. 1.4.3.5 (Plastidal), encoded by metz:METMT2_0748.
- ATP + PM <=> ADP + H+ + Pyridoxamine phosphate in the cytosol. 2.7.1.35 (Plastidal), encoded by cdf:CD630_13530.
- Pyridoxamine phosphate + H2O + O2 => NH3 + Pyridoxal phosphate + H2O2 in the cytosol. 1.4.3.5 (Plastidal), encoded by metz:METMT2_0748.